Thiamine metabolism in Lacticaseibacillus pantheris DSM 15945 = JCM 12539 = NBRC 106106
Subsystem of Lactobacillus pantheris DSM 15945 = JCM 12539 = NBRC 106106 (Tjmoutinho/Lactobacillus), a genome-scale metabolic model of Lacticaseibacillus pantheris DSM 15945 = JCM 12539 = NBRC 106106. It holds 5 reactions and 4 genes.
The model file names no subsystems; reactions are grouped by the subsystem or pathway that their identifiers have in BiGG, VMH, KEGG or MetaCyc, so a group may be only a fragment of its pathway.

- ATP + Thiamin <=> AMP + TPP + H+ in the cytosol. ATP:thiamine diphosphotransferase (EC 2.7.6.2), encoded by 1423783_._4_._peg_._480.
- ATP + H+ + Thiamine phosphate <=> ADP + TPP in the cytosol. ATP:thiamin-phosphate phosphotransferase (EC 2.7.4.16), encoded by 1423783_._4_._peg_._737.
- H2O + Thiamin => H+ + Toxopyrimidine + 4-Methyl-5--2-hydroxyethyl-thiazole in the cytosol. Thiamin hydrolase (EC 3.5.99.2), encoded by 1423783_._4_._peg_._347.
- ATP + Toxopyrimidine <=> ADP + H+ + 4-Amino-5-phosphomethyl-2-methylpyrimidine in the cytosol. ATP:4-amino-5-hydroxymethyl-2-methylpyrimidine 5-phosphotransferase (EC 2.7.1.49), encoded by 1423783_._4_._peg_._2261.
- ATP + H+ + 4-Amino-5-phosphomethyl-2-methylpyrimidine <=> ADP + 4-Amino-2-methyl-5-diphosphomethylpyrimidine in the cytosol. ATP:4-amino-2-methyl-5-phosphomethylpyrimidine phosphotransferase (EC 2.7.4.7), encoded by 1423783_._4_._peg_._2261.